One subsystem of 2702.108 (emmamglass/Gardnerella_Pangenome), a genome-scale metabolic model of Gardnerella vaginalis: 21 reactions and 20 genes.
The model file names no subsystems; reactions are grouped by the subsystem or pathway that their identifiers have in BiGG, VMH, KEGG or MetaCyc, so a group may be only a fragment of its pathway.
Identifiers like gva:HMPREF0424_0141 are KEGG genes, often of other species, which seem to stand in for this genome's matching genes.

1. Homoserine O-Succinyltransferase, EC 2.3.1.46
   Succinyl-CoA + L-Homoserine → O-Succinyl-L-homoserine + CoA  (cytosol)
   Genes: gva:HMPREF0424_0141

2. Acetyl-CoA:L-homoserine O-acetyltransferase, EC 2.3.1.31
   Acetyl-CoA + L-Homoserine → CoA + O-Acetyl-L-homoserine  (cytosol)
   Genes: gva:HMPREF0424_0141

3. O-Acetyl-L-Homoserine:Hydrogen Sulfide S-(3-Amino-3-Carboxypropyl)Transferase, EC 2.5.1.49, 4.2.99.10
   O-Acetyl-L-homoserine + H2S → Acetate + Homocysteine  (cytosol)
   Genes: gva:HMPREF0424_0640

4. 5-Methyltetrahydrofolate:L-homocysteine S-methyltransferase, EC 2.1.1.13
   Homocysteine + 5-Methyltetrahydrofolate ⇌ L-Methionine + Tetrahydrofolate  (cytosol)
   Genes: daa:AKL17_2636

5. Methionine Adenosyltransferase, EC 2.5.1.6
   L-Methionine + H2O + ATP → Phosphate + S-Adenosyl-L-methionine + PPi + H+  (cytosol)
   Genes: gva:HMPREF0424_0913 or geq:CG018_04705

6. DNA (cytosine-5-)-methyltransferase, EC 2.1.1.37
   DNA cytosine + S-Adenosyl-L-methionine ⇌ S-Adenosyl-homocysteine + DNA 5-methylcytosine + H+  (cytosol)
   Genes: ank:AnaeK_3948 or gva:HMPREF0424_0535 or mani:DP067_03585

7. S-Adenosyl-L-homocysteine homocysteinylribohydrolase, EC 3.2.2.9
   H2O + S-Adenosyl-homocysteine ⇌ S-Ribosylhomocysteine + Adenine  (cytosol)
   Genes: gva:HMPREF0424_0220

8. 5'-methylthioadenosine nucleosidase, EC 3.2.2.16, 3.2.2.9
   H2O + 5-Methylthioadenosine ⇌ 5-Methylthio-D-ribose + Adenine  (cytosol)
   Genes: gva:HMPREF0424_0220

9. S-(5-deoxy-D-ribos-5-yl)-L-homocysteine homocysteine-lyase[(4S)-4,5-dihydroxypentan-2,3-dione-forming], EC 4.4.1.21
   S-Ribosylhomocysteine → N-(3-Oxododecanoyl)homoserine lactone + Homocysteine  (cytosol)
   Genes: gva:HMPREF0424_1054

10. 5-Methyltetrahydropteroyltriglutamate---Homocysteine S-Methyltransferase, EC 2.1.1.14
   Homocysteine + 5-Methyltetrahydropteroyltri-L-glutamate → L-Methionine + Tetrahydropteroyltri-L-glutamate  (cytosol)
   Genes: gva:HMPREF0424_0934

11. Serine Acetyltransferase, EC 2.3.1.30
   Acetyl-CoA + L-Serine ⇌ CoA + O-Acetyl-L-serine  (cytosol)
   Genes: gvg:HMPREF0421_21032 or mpl:Mpal_1220

12. Cysteine Synthase, EC 2.5.1.47, 2.5.1.65
   H2S + O-Acetyl-L-serine → Acetate + L-Cysteine  (cytosol)
   Genes: pfla:Pflav_073950 or gva:HMPREF0424_0549

13. CGT, EC 2.6.1.1, 2.6.1.3
   Mercaptopyruvate + L-Glutamate ⇌ 2-Oxoglutarate + L-Cysteine  (cytosol)
   Genes: gva:HMPREF0424_1220

14. L-Cysteate:2-oxoglutarate aminotransferase, EC 2.6.1.1
   L-Cysteate + 2-Oxoglutarate ⇌ 3-Sulfopyruvate + L-Glutamate  (cytosol)
   Genes: gva:HMPREF0424_1220

15. 3-Sulfino-L-Alanine:2-Oxoglutarate Aminotransferase, EC 2.6.1.1
   3-Sulfinoalanine + 2-Oxoglutarate ⇌ 3-Sulfinopyruvate + L-Glutamate  (cytosol)
   Genes: gva:HMPREF0424_1220

16. (R)-2-hydroxyacid:NAD+ oxidoreductase, EC 1.1.1.272, 1.1.1.337
   (2R)-3-Sulfolactate + NAD ⇌ NADH + H+ + 3-Sulfopyruvate  (cytosol)
   Genes: gva:HMPREF0424_0584

17. L-Cysteine Hydrogen-Sulfide-Lyase (Deaminating; Pyruvate-Forming), EC 4.1.99.1, 4.4.1.1, 4.4.1.28
   H2O + L-Cysteine → NH3 + Pyruvate + H+ + H2S  (cytosol)

18. 3-Mercaptolactate:NAD+ oxidoreductase, EC 1.1.1.27
   3-Mercaptolactate + NAD ⇌ NADH + H+ + Mercaptopyruvate  (cytosol)
   Genes: gva:HMPREF0424_0663

19. L-Serine hydro-lyase (deaminating), EC 4.3.1.17
   L-Serine ⇌ Dehydroalanine + H2O  (cytosol)
   Genes: gva:HMPREF0424_0569

20. Putrescine Aminopropyltransferase, EC 2.5.1.16
   S-Adenosylmethioninamine + Putrescine ⇌ 5-Methylthioadenosine + Spermidine + H+  (cytosol)
   Genes: dat:HRM2_06250

21. S-Adenosylmethioninamine:Spermidine 3-Aminopropyltransferase, EC 2.5.1.16, 2.5.1.22
   Spermine + H+ + 5-Methylthioadenosine ⇌ Spermidine + S-Adenosylmethioninamine  (cytosol)
   Genes: dat:HRM2_06250

Subsystem: Cysteine and methionine metabolism